A KEGG organism pathway
Organism: Chlamydia trachomatis D/UW-3/CX (Prokaryotes > Bacteria > Chlamydiota > Chlamydia)
Derived from the reference map by orthology, which does not show that the pathway is active here.

Reactions:
* Dephospho-CoA => CoA. ATP + Dephospho-CoA <=> ADP + CoA (R00130, EC 2.7.1.24). Catalysed by dephospho-CoA kinase: yacE (CT_492).
* CoA + Apo-[acyl-carrier protein] => Acyl-carrier protein + Adenosine 3',5'-bisphosphate. CoA + Apo-[acyl-carrier protein] <=> Adenosine 3',5'-bisphosphate + Acyl-carrier protein (R01625, EC 2.7.8.7). Catalysed by holo-[acyl-carrier protein] synthase: acpS (CT_100).

Name of this pathway: Pantothenate and CoA biosynthesis - Chlamydia trachomatis D/UW-3/CX
KEGG pathway ctr00770
Class: Metabolism > Metabolism of cofactors and vitamins
